Gut microbiome atlas model msp_0044: Caprolactam degradation
Organism: Hungatella hathewayi 1 (metagenomic species pangenome msp_0044)
3 reactions.
The model file names no subsystems; reactions are grouped by the subsystem or pathway that their identifiers have in BiGG, VMH, KEGG or MetaCyc, so a group may be only a fragment of its pathway.

- H2O + 2-Oxepanone -> H+ + 6-Hydroxyhexanoate in the cytosol. epsilon-Caprolactone lactonohydrolase (EC 3.1.1.17), no gene assigned.
- NADPH + H+ + 6-Oxohexanoate -> NADP + 6-Hydroxyhexanoate in the cytosol. 6-Hydroxyhexanoate:NADP+ oxidoreductase (EC 1.1.1.2), no gene assigned.
- FADH2 + 5-Carboxy-2-pentenoyl-CoA -> FAD + Adipyl-CoA in the cytosol. dicarboxylate acyl-coa dehydrogenase (c6:0) (EC 1.3.99.-), no gene assigned.